Propanoate metabolism in Enterococcus faecalis SF21521
Subsystem of AGORA2 Enterococcus faecalis SF21521, a genome-scale metabolic model of Enterococcus faecalis SF21521, version 2.01. It holds 4 reactions and 4 genes.

1. Acetoacetyl Coenzyme A:Acetate Coa-Transferase, EC 6.2.1.16
   Acetoacetate + ATP + CoA => Acetoacetyl-CoA + AMP + Diphosphate  (cytosol)
   Genes: unknown gene and UMU_RS04765

2. 2-Oxobutanoate formate lyase, EC 2.3.1.54
   2-Oxobutanoate + CoA => Formate + Propanoyl-CoA  (cytosol)
   Genes: UMU_RS10400

3. Phosphate acetyltransferase, EC 2.3.1.8
   phosphate + Propanoyl-CoA => CoA + Propanoyl phosphate  (cytosol)
   Genes: UMU_RS07105

4. Propionate kinase, EC 2.7.2.1
   ADP + Propanoyl phosphate <=> ATP + Propionate  (cytosol)
   Genes: UMU_RS12020